bin_58_operams (gzampieri/coco_paper): Anaplerotic Reactions
Organism: an organism or community that the file does not name
5 reactions and 5 genes.
The model file names no subsystems; reactions are grouped by the subsystem or pathway that their identifiers have in BiGG, VMH, KEGG or MetaCyc, so a group may be only a fragment of its pathway.

- L-Malate + Nicotinamide adenine dinucleotide => CO2 + Nicotinamide adenine dinucleotide - reduced + Pyruvate in the cytosol. Malic enzyme (NAD) (EC 1.1.1.39), encoded by bin_58_operams__11_25.
- L-Malate + Nicotinamide adenine dinucleotide phosphate => CO2 + Nicotinamide adenine dinucleotide phosphate - reduced + Pyruvate in the cytosol. Malic enzyme (NADP) (EC 1.1.1.40), encoded by bin_58_operams__11_25.
- H2O + Diphosphate => H+ + 2 Phosphate in the cytosol. Inorganic diphosphatase (EC 3.6.1.1), encoded by bin_58_operams__11_17 or bin_58_operams__20_24 or bin_58_operams__8_14.
- H2O + Inorganic triphosphate => H+ + Phosphate + Diphosphate in the cytosol. Inorganic triphosphatase (EC 3.6.1.25), encoded by bin_58_operams__8_14.
- ATP + Oxaloacetate => ADP + CO2 + Phosphoenolpyruvate in the cytosol. Phosphoenolpyruvate carboxykinase (EC 4.1.1.49), encoded by bin_58_operams__9_20.